One subsystem of AGORA2 Enterococcus faecium VAN 342, a genome-scale metabolic model of Enterococcus faecium VAN 342, version 2.01: 5 reactions and 5 genes.

reaction | equation | compartment | EC | gene rule | PMID
glutamate racemase | D-Glutamate <=> L-glutamate | cytosol | 5.1.1.3 | 1157470.3.2352.peg | -
L-Alanine Transaminase | 2-Oxoglutarate + L-alanine <=> L-glutamate + Pyruvate | cytosol | 2.6.1.2 | 1157470.3.2476.peg | -
Glutamine Synthetase | ATP + L-glutamate + Ammonium => ADP + L-glutamine + H+ + phosphate | cytosol | 6.3.1.2 | 1157470.3.1882_18.peg | -
glutaminase | L-glutamine + H2O => L-glutamate + Ammonium | cytosol | 1.4.1.13, 1.4.7.1, 3.5.1.2, 3.5.1.38, 4.3.3.6, 6.3.4.2, 6.3.5.2, 6.3.5.4, 6.3.5.5 | 1157470.3.2182.peg | -
glutamate dehydrogenase (NADP) | L-glutamate + H2O + NADP+ <=> 2-Oxoglutarate + H+ + NADPH + Ammonium | cytosol | 1.4.1.4 | 1157470.3.1658_8.peg | -

Genes: 1157470.3.2476.peg, 1157470.3.1882_18.peg, 1157470.3.1658_8.peg, 1157470.3.2182.peg, 1157470.3.2352.peg

Subsystem: Glutamate metabolism